A KEGG organism pathway
Organism: Cutibacterium acnes C1 (Prokaryotes > Bacteria > Actinomycetota > Cutibacterium)
Genes are placed on KEGG's reference pathway by orthology. The organism may not use every step.

[Reactions]
D-Ornithine <=> (2R,4S)-2,4-Diaminopentanoate (R02461, EC 5.4.3.5). Catalysed by D-ornithine 4,5-aminomutase subunit beta: PAC1_11630; D-ornithine 4,5-aminomutase subunit alpha: PAC1_11625.
(2R,4S)-2,4-Diaminopentanoate <=> 2-Amino-4-oxopentanoic acid. (2R,4S)-2,4-Diaminopentanoate + H2O + NAD+ <=> 2-Amino-4-oxopentanoic acid + Ammonia + NADH + H+ (R04200, EC 1.4.1.12, 1.4.1.26). Catalysed by 2,4-diaminopentanoate dehydrogenase: PAC1_11610.
(2R,4S)-2,4-Diaminopentanoate <=> 2-Amino-4-oxopentanoic acid. (2R,4S)-2,4-Diaminopentanoate + NADP+ + H2O <=> 2-Amino-4-oxopentanoic acid + NADPH + Ammonia + H+ (R04201, EC 1.4.1.12). Catalysed by 2,4-diaminopentanoate dehydrogenase: PAC1_11610.
L-Alanine <=> D-Alanine (R00401, EC 5.1.1.1). Catalysed by alanine racemase: PAC1_11655.
D-Alanine => D-Alanyl-D-alanine. ATP + 2 D-Alanine <=> ADP + Orthophosphate + D-Alanyl-D-alanine (R01150, EC 6.3.2.4). Catalysed by D-alanine-D-alanine ligase: PAC1_07140, PAC1_11940.
D-Glutamine => D-Glutamate. D-Glutamine + H2O <=> D-Glutamate + Ammonia (R01579, EC 3.5.1.2). Catalysed by phosphoribosylformylglycinamidine synthase subunit PurQ / glutaminase: PAC1_10150.
D-Glutamate => UDP-N-acetylmuramoyl-L-alanyl-D-glutamate. ATP + UDP-N-acetylmuramoyl-L-alanine + D-Glutamate <=> ADP + Orthophosphate + UDP-N-acetylmuramoyl-L-alanyl-D-glutamate (R02783, EC 6.3.2.9). Catalysed by UDP-N-acetylmuramoylalanine--D-glutamate ligase: murD (PAC1_04080).
L-Glutamate <=> D-Glutamate (R00260, EC 5.1.1.3). Catalysed by glutamate racemase: PAC1_08615.
L-Ornithine <=> D-Ornithine (R00672, EC 5.1.1.12). Catalysed by ornithine racemase: PAC1_11640.
D-Proline => 5-Aminopentanoate. 5-Aminopentanoate <=> D-Proline (R02825, EC 1.4.1.12). Catalysed by 2,4-diaminopentanoate dehydrogenase: PAC1_11610.
LL-2,6-Diaminoheptanedioate <=> meso-2,6-Diaminoheptanedioate (R02735, EC 5.1.1.7). Catalysed by diaminopimelate epimerase: dapF (PAC1_05355).
meso-2,6-Diaminoheptanedioate => L-Lysine. meso-2,6-Diaminoheptanedioate <=> L-Lysine + CO2 (R00451, EC 4.1.1.20). Catalysed by diaminopimelate decarboxylase: PAC1_06570.
(2R,5S)-2,5-Diaminohexanoate => 2-Amino-5-oxohexanoate. (2R,5S)-2,5-Diaminohexanoate + H2O + NAD+ <=> 2-Amino-5-oxohexanoate + Ammonia + NADH + H+ (R04687, EC 1.4.1.12). Catalysed by 2,4-diaminopentanoate dehydrogenase: PAC1_11610.
(2R,5S)-2,5-Diaminohexanoate => 2-Amino-5-oxohexanoate. (2R,5S)-2,5-Diaminohexanoate + H2O + NADP+ <=> 2-Amino-5-oxohexanoate + Ammonia + NADPH + H+ (R04688, EC 1.4.1.12). Catalysed by 2,4-diaminopentanoate dehydrogenase: PAC1_11610.

Name of this pathway: D-Amino acid metabolism - Cutibacterium acnes C1
KEGG pathway pacc00470
Class: Metabolism > Metabolism of other amino acids
